Cofactor and Prosthetic Group Biosynthesis in Klebsiella pneumoniae subsp. pneumoniae MGH 78578
Subsystem of model (Naufal-Alif28/KPN_GENRE), a genome-scale metabolic model of Klebsiella pneumoniae subsp. pneumoniae MGH 78578. It holds 6 reactions and 6 genes.
The model file names no subsystems; reactions are grouped by the subsystem or pathway that their identifiers have in BiGG, VMH, KEGG or MetaCyc, so a group may be only a fragment of its pathway.

1. 4-amino-4-deoxychorismate synthase, EC 2.6.1.85
   Chorismate + L-Glutamine → 4-amino-4-deoxychorismate + L-Glutamate  (cytosol)
   Genes: pabB [KPN_02328] and pabA [KPN_03746] Closed in the default model.

2. 4-aminobenzoate synthase, EC 4.1.3.38
   4-amino-4-deoxychorismate → 4-Aminobenzoate + H+ + Pyruvate  (cytosol)
   Genes: pabC [KPN_01094] Closed in the default model.

3. Dihydropteroate synthase, EC 2.5.1.15
   4-Aminobenzoate + 6-hydroxymethyl-dihydropterin pyrophosphate → Dihydropteroate + Diphosphate  (cytosol)
   Genes: folP [KPN_03587] Closed in the default model.

4. Dihydroneopterin monophosphate dephosphorylase, EC 3.6.1.-
   Dihydroneopterin monophosphate + H2O → Dihydroneopterin + Phosphate  (cytosol) Closed in the default model.

5. Dihydroneopterin aldolase reversible, EC 4.1.2.25
   Dihydroneopterin → 6-hydroxymethyl dihydropterin + Glycolaldehyde  (cytosol)
   Genes: ygiG [KPN_03462] Closed in the default model.

6. 6-hydroxymethyl-dihydropterin pyrophosphokinase, EC 2.7.6.3
   6-hydroxymethyl dihydropterin + ATP C10H12N5O13P3 → 6-hydroxymethyl-dihydropterin pyrophosphate + AMP C10H12N5O7P + H+  (cytosol)
   Genes: folK [KPN_00142] Closed in the default model.

Genes: pabC, pabB, pabA, ygiG, folP, folK